KBase model GCF_000020965.1: Alanine, aspartate and glutamate metabolism
Organism: Dictyoglomus thermophilum H-6-12
10 reactions and 11 genes.
The model file names no subsystems; reactions are grouped by the subsystem or pathway that their identifiers have in BiGG, VMH, KEGG or MetaCyc, so a group may be only a fragment of its pathway.

reaction | equation | compartment | EC | gene rule | PMID
L-Aspartic acid:oxygen oxidoreductase (deaminating) | H2O + O2 + L-Aspartate → NH3 + H2O2 + Oxaloacetate | cytosol | 1.4.3.16, 1.4.3.2 | DICTH_RS02800 | -
L-Aspartate:2-oxoglutarate aminotransferase | 2-Oxoglutarate + L-Aspartate ⇌ L-Glutamate + Oxaloacetate | cytosol | 2.6.1.1 | DICTH_RS03395 | -
L-glutamine:D-fructose-6-phosphate isomerase (deaminating) | L-Glutamine + D-fructose-6-phosphate ⇌ L-Glutamate + D-Glucosamine phosphate | cytosol | 2.6.1.16 | DICTH_RS04215 | -
L-Glutamate:ammonia ligase (ADP-forming) | ATP + NH3 + L-Glutamate → ADP + Phosphate + L-Glutamine + H+ | cytosol | 6.3.1.2 | DICTH_RS09220 and DICTH_RS00850 | -
L-Glutamine amidohydrolase | H2O + L-Glutamine → NH3 + L-Glutamate | cytosol | 3.5.1.2, 3.5.1.38, 6.3.5.4 | DICTH_RS00845 | -
L-Glutamate:NADP+ oxidoreductase (transaminating) | NADP + 2 L-Glutamate ⇌ NADPH + 2-Oxoglutarate + L-Glutamine + H+ | cytosol | 1.4.1.13 | DICTH_RS00180 and DICTH_RS00825 | -
L-Alanine:NAD+ oxidoreductase (deaminating) | H2O + NAD + L-Alanine ⇌ NADH + NH3 + Pyruvate + H+ | cytosol | 1.4.1.1 | DICTH_RS04365 | -
L-Citrulline:L-aspartate ligase (AMP-forming) | ATP + L-Aspartate + Citrulline ⇌ PPi + AMP + 2 H+ + L-Argininosuccinate | cytosol | 6.3.4.5 | DICTH_RS08125 | -
2-(Nomega-L-arginino)succinate arginine-lyase (fumarate-forming) | L-Argininosuccinate ⇌ L-Arginine + Fumarate | cytosol | 4.3.2.1 | DICTH_RS08095 | -
L-Aspartate:ammonia ligase (AMP-forming) | ATP + NH3 + L-Aspartate → PPi + AMP + 2 H+ + L-Asparagine | cytosol | 6.3.1.1, 6.3.5.4 | - | -